# Fatty acid metabolism - Legionella pneumophila subsp. pneumophila LPE509
KEGG pathway lpu01212
Organism: Legionella pneumophila subsp. pneumophila LPE509 (Prokaryotes > Bacteria > other Gammaproteobacteria > Legionella)
Genes are placed on KEGG's reference pathway by orthology. The organism may not use every step.
Class: Pathway map

Fatty acid biosynthesis, elongation (module M00083, complete in this genome)
Step 1: Acetyl-[acyl-carrier protein] + Malonyl-[acyl-carrier protein] => Acetoacetyl-[acp]. Acetyl-[acyl-carrier protein] + Malonyl-[acyl-carrier protein] <=> Acetoacetyl-[acp] + CO2 + Acyl-carrier protein (R04355, EC 2.3.1.179, 2.3.1.41). Catalysed by 3-oxoacyl-[acyl-carrier-protein] synthase I: LPE509_02872, LPE509_02873; 3-oxoacyl-[acyl-carrier-protein] synthase II: LPE509_01248, LPE509_01806, LPE509_03137.
Step 2: Acetoacetyl-[acp] => (3R)-3-Hydroxybutanoyl-[acyl-carrier protein]. (3R)-3-Hydroxybutanoyl-[acyl-carrier protein] + NADP+ <=> Acetoacetyl-[acp] + NADPH + H+ (R04533, EC 1.1.1.100). Catalysed by 3-oxoacyl-[acyl-carrier protein] reductase: LPE509_00863, LPE509_01808.
Step 3: (3R)-3-Hydroxybutanoyl-[acyl-carrier protein] => But-2-enoyl-[acyl-carrier protein]. (3R)-3-Hydroxybutanoyl-[acyl-carrier protein] <=> But-2-enoyl-[acyl-carrier protein] + H2O (R04428, EC 4.2.1.59). Catalysed by 3-hydroxyacyl-[acyl-carrier-protein] dehydratase: LPE509_02707.
Step 4: But-2-enoyl-[acyl-carrier protein] => Butyryl-[acp]. Butyryl-[acp] + NAD+ <=> But-2-enoyl-[acyl-carrier protein] + NADH + H+ (R04429, EC 1.3.1.9). Catalysed by enoyl-[acyl-carrier protein] reductase I: LPE509_01101, LPE509_01331. Alternatively: Butyryl-[acp] + NADP+ <=> But-2-enoyl-[acyl-carrier protein] + NADPH + H+ (R04430, EC 1.3.1.10, 1.3.1.104). Catalysed by enoyl-[acyl-carrier protein] reductase I: LPE509_01101, LPE509_01331; enoyl-[acyl-carrier protein] reductase III: LPE509_02876.
Step 5: Butyryl-[acp] + Malonyl-[acyl-carrier protein] => 3-Oxohexanoyl-[acp]. Butyryl-[acp] + Malonyl-[acyl-carrier protein] <=> 3-Oxohexanoyl-[acp] + CO2 + Acyl-carrier protein (R04952, EC 2.3.1.179, 2.3.1.41). Catalysed by 3-oxoacyl-[acyl-carrier-protein] synthase I: LPE509_02872, LPE509_02873; 3-oxoacyl-[acyl-carrier-protein] synthase II: LPE509_01248, LPE509_01806, LPE509_03137.
Step 6: 3-Oxohexanoyl-[acp] => (3R)-3-Hydroxyhexanoyl-[acyl-carrier protein]. (3R)-3-Hydroxyhexanoyl-[acyl-carrier protein] + NADP+ <=> 3-Oxohexanoyl-[acp] + NADPH + H+ (R04953, EC 1.1.1.100). Catalysed by 3-oxoacyl-[acyl-carrier protein] reductase: LPE509_00863, LPE509_01808.
Step 7: (3R)-3-Hydroxyhexanoyl-[acyl-carrier protein] => trans-Hex-2-enoyl-[acp]. (3R)-3-Hydroxyhexanoyl-[acyl-carrier protein] <=> trans-Hex-2-enoyl-[acp] + H2O (R04954, EC 4.2.1.59). Catalysed by 3-hydroxyacyl-[acyl-carrier-protein] dehydratase: LPE509_02707.
Step 8: trans-Hex-2-enoyl-[acp] => Hexanoyl-[acp]. Hexanoyl-[acp] + NAD+ <=> trans-Hex-2-enoyl-[acp] + NADH + H+ (R04955, EC 1.3.1.9). Catalysed by enoyl-[acyl-carrier protein] reductase I: LPE509_01101, LPE509_01331. Alternatively: Hexanoyl-[acp] + NADP+ <=> trans-Hex-2-enoyl-[acp] + NADPH + H+ (R04956, EC 1.3.1.10, 1.3.1.104). Catalysed by enoyl-[acyl-carrier protein] reductase I: LPE509_01101, LPE509_01331; enoyl-[acyl-carrier protein] reductase III: LPE509_02876.
Step 9: Hexanoyl-[acp] + Malonyl-[acyl-carrier protein] => 3-Oxooctanoyl-[acp]. Hexanoyl-[acp] + Malonyl-[acyl-carrier protein] <=> 3-Oxooctanoyl-[acp] + CO2 + Acyl-carrier protein (R04957, EC 2.3.1.179, 2.3.1.41). Catalysed by 3-oxoacyl-[acyl-carrier-protein] synthase I: LPE509_02872, LPE509_02873; 3-oxoacyl-[acyl-carrier-protein] synthase II: LPE509_01248, LPE509_01806, LPE509_03137.
Step 10: 3-Oxooctanoyl-[acp] => (3R)-3-Hydroxyoctanoyl-[acyl-carrier protein]. (3R)-3-Hydroxyoctanoyl-[acyl-carrier protein] + NADP+ <=> 3-Oxooctanoyl-[acp] + NADPH + H+ (R04536, EC 1.1.1.100). Catalysed by 3-oxoacyl-[acyl-carrier protein] reductase: LPE509_00863, LPE509_01808.
Step 11: (3R)-3-Hydroxyoctanoyl-[acyl-carrier protein] => trans-Oct-2-enoyl-[acp]. (3R)-3-Hydroxyoctanoyl-[acyl-carrier protein] <=> trans-Oct-2-enoyl-[acp] + H2O (R04537, EC 4.2.1.59). Catalysed by 3-hydroxyacyl-[acyl-carrier-protein] dehydratase: LPE509_02707.
Step 12: trans-Oct-2-enoyl-[acp] => Octanoyl-[acp]. Octanoyl-[acp] + NAD+ <=> trans-Oct-2-enoyl-[acp] + NADH + H+ (R04958, EC 1.3.1.9). Catalysed by enoyl-[acyl-carrier protein] reductase I: LPE509_01101, LPE509_01331. Alternatively: Octanoyl-[acp] + NADP+ <=> trans-Oct-2-enoyl-[acp] + NADPH + H+ (R04959, EC 1.3.1.10, 1.3.1.104). Catalysed by enoyl-[acyl-carrier protein] reductase I: LPE509_01101, LPE509_01331; enoyl-[acyl-carrier protein] reductase III: LPE509_02876.
Step 13: Octanoyl-[acp] + Malonyl-[acyl-carrier protein] => 3-Oxodecanoyl-[acp]. Octanoyl-[acp] + Malonyl-[acyl-carrier protein] <=> 3-Oxodecanoyl-[acp] + CO2 + Acyl-carrier protein (R04960, EC 2.3.1.179, 2.3.1.41). Catalysed by 3-oxoacyl-[acyl-carrier-protein] synthase I: LPE509_02872, LPE509_02873; 3-oxoacyl-[acyl-carrier-protein] synthase II: LPE509_01248, LPE509_01806, LPE509_03137.
Step 14: 3-Oxodecanoyl-[acp] => (3R)-3-Hydroxydecanoyl-[acyl-carrier protein]. (3R)-3-Hydroxydecanoyl-[acyl-carrier protein] + NADP+ <=> 3-Oxodecanoyl-[acp] + NADPH (R04534, EC 1.1.1.100). Catalysed by 3-oxoacyl-[acyl-carrier protein] reductase: LPE509_00863, LPE509_01808.
Step 15: (3R)-3-Hydroxydecanoyl-[acyl-carrier protein] => trans-Dec-2-enoyl-[acp]. (3R)-3-Hydroxydecanoyl-[acyl-carrier protein] <=> trans-Dec-2-enoyl-[acp] + H2O (R04535, EC 4.2.1.59). Catalysed by 3-hydroxyacyl-[acyl-carrier-protein] dehydratase: LPE509_02707.
Step 16: trans-Dec-2-enoyl-[acp] => Decanoyl-[acp]. Decanoyl-[acp] + NAD+ <=> trans-Dec-2-enoyl-[acp] + NADH + H+ (R04961, EC 1.3.1.9). Catalysed by enoyl-[acyl-carrier protein] reductase I: LPE509_01101, LPE509_01331. Alternatively: Decanoyl-[acp] + NADP+ <=> trans-Dec-2-enoyl-[acp] + NADPH + H+ (R04962, EC 1.3.1.10, 1.3.1.104). Catalysed by enoyl-[acyl-carrier protein] reductase I: LPE509_01101, LPE509_01331; enoyl-[acyl-carrier protein] reductase III: LPE509_02876.
Step 17: Decanoyl-[acp] + Malonyl-[acyl-carrier protein] => 3-Oxododecanoyl-[acp]. Decanoyl-[acp] + Malonyl-[acyl-carrier protein] <=> 3-Oxododecanoyl-[acp] + CO2 + Acyl-carrier protein (R04963, EC 2.3.1.179, 2.3.1.41). Catalysed by 3-oxoacyl-[acyl-carrier-protein] synthase I: LPE509_02872, LPE509_02873; 3-oxoacyl-[acyl-carrier-protein] synthase II: LPE509_01248, LPE509_01806, LPE509_03137.
Step 18: 3-Oxododecanoyl-[acp] => (3R)-3-Hydroxydodecanoyl-[acyl-carrier protein]. (3R)-3-Hydroxydodecanoyl-[acyl-carrier protein] + NADP+ <=> 3-Oxododecanoyl-[acp] + NADPH + H+ (R04964, EC 1.1.1.100). Catalysed by 3-oxoacyl-[acyl-carrier protein] reductase: LPE509_00863, LPE509_01808.
Step 19: (3R)-3-Hydroxydodecanoyl-[acyl-carrier protein] => trans-Dodec-2-enoyl-[acp]. (3R)-3-Hydroxydodecanoyl-[acyl-carrier protein] <=> trans-Dodec-2-enoyl-[acp] + H2O (R04965, EC 4.2.1.59). Catalysed by 3-hydroxyacyl-[acyl-carrier-protein] dehydratase: LPE509_02707.
Step 20: trans-Dodec-2-enoyl-[acp] => Dodecanoyl-[acyl-carrier protein]. Dodecanoyl-[acyl-carrier protein] + NAD+ <=> trans-Dodec-2-enoyl-[acp] + NADH + H+ (R04724, EC 1.3.1.9). Catalysed by enoyl-[acyl-carrier protein] reductase I: LPE509_01101, LPE509_01331. Alternatively: Dodecanoyl-[acyl-carrier protein] + NADP+ <=> trans-Dodec-2-enoyl-[acp] + NADPH + H+ (R04725, EC 1.3.1.10, 1.3.1.104). Catalysed by enoyl-[acyl-carrier protein] reductase I: LPE509_01101, LPE509_01331; enoyl-[acyl-carrier protein] reductase III: LPE509_02876.
Step 21: Dodecanoyl-[acyl-carrier protein] + Malonyl-[acyl-carrier protein] => 3-Oxotetradecanoyl-[acp]. Dodecanoyl-[acyl-carrier protein] + Malonyl-[acyl-carrier protein] <=> 3-Oxotetradecanoyl-[acp] + CO2 + Acyl-carrier protein (R04726, EC 2.3.1.179, 2.3.1.41). Catalysed by 3-oxoacyl-[acyl-carrier-protein] synthase I: LPE509_02872, LPE509_02873; 3-oxoacyl-[acyl-carrier-protein] synthase II: LPE509_01248, LPE509_01806, LPE509_03137.
Step 22: 3-Oxotetradecanoyl-[acp] => (3R)-3-Hydroxytetradecanoyl-[acyl-carrier protein]. (3R)-3-Hydroxytetradecanoyl-[acyl-carrier protein] + NADP+ <=> 3-Oxotetradecanoyl-[acp] + NADPH + H+ (R04566, EC 1.1.1.100). Catalysed by 3-oxoacyl-[acyl-carrier protein] reductase: LPE509_00863, LPE509_01808.
Step 23: (3R)-3-Hydroxytetradecanoyl-[acyl-carrier protein] => trans-Tetradec-2-enoyl-[acp]. (3R)-3-Hydroxytetradecanoyl-[acyl-carrier protein] <=> trans-Tetradec-2-enoyl-[acp] + H2O (R04568, EC 4.2.1.59). Catalysed by 3-hydroxyacyl-[acyl-carrier-protein] dehydratase: LPE509_02707.
Step 24: trans-Tetradec-2-enoyl-[acp] => Tetradecanoyl-[acp]. Tetradecanoyl-[acp] + NAD+ <=> trans-Tetradec-2-enoyl-[acp] + NADH + H+ (R04966, EC 1.3.1.9). Catalysed by enoyl-[acyl-carrier protein] reductase I: LPE509_01101, LPE509_01331. Alternatively: Tetradecanoyl-[acp] + NADP+ <=> trans-Tetradec-2-enoyl-[acp] + NADPH + H+ (R04967, EC 1.3.1.10, 1.3.1.104). Catalysed by enoyl-[acyl-carrier protein] reductase I: LPE509_01101, LPE509_01331; enoyl-[acyl-carrier protein] reductase III: LPE509_02876.
Step 25: Tetradecanoyl-[acp] + Malonyl-[acyl-carrier protein] => 3-Oxohexadecanoyl-[acp]. Tetradecanoyl-[acp] + Malonyl-[acyl-carrier protein] <=> 3-Oxohexadecanoyl-[acp] + CO2 + Acyl-carrier protein (R04968, EC 2.3.1.179, 2.3.1.41). Catalysed by 3-oxoacyl-[acyl-carrier-protein] synthase I: LPE509_02872, LPE509_02873; 3-oxoacyl-[acyl-carrier-protein] synthase II: LPE509_01248, LPE509_01806, LPE509_03137.
Step 26: 3-Oxohexadecanoyl-[acp] => (3R)-3-Hydroxypalmitoyl-[acyl-carrier protein]. (3R)-3-Hydroxypalmitoyl-[acyl-carrier protein] + NADP+ <=> 3-Oxohexadecanoyl-[acp] + NADPH + H+ (R04543, EC 1.1.1.100). Catalysed by 3-oxoacyl-[acyl-carrier protein] reductase: LPE509_00863, LPE509_01808.
Step 27: (3R)-3-Hydroxypalmitoyl-[acyl-carrier protein] => trans-Hexadec-2-enoyl-[acp]. (3R)-3-Hydroxypalmitoyl-[acyl-carrier protein] <=> trans-Hexadec-2-enoyl-[acp] + H2O (R04544, EC 4.2.1.59). Catalysed by 3-hydroxyacyl-[acyl-carrier-protein] dehydratase: LPE509_02707.
Step 28: trans-Hexadec-2-enoyl-[acp] => Hexadecanoyl-[acp]. Hexadecanoyl-[acp] + NAD+ <=> trans-Hexadec-2-enoyl-[acp] + NADH + H+ (R04969, EC 1.3.1.9). Catalysed by enoyl-[acyl-carrier protein] reductase I: LPE509_01101, LPE509_01331. Alternatively: Hexadecanoyl-[acp] + NADP+ <=> trans-Hexadec-2-enoyl-[acp] + NADPH + H+ (R04970, EC 1.3.1.10, 1.3.1.104). Catalysed by enoyl-[acyl-carrier protein] reductase I: LPE509_01101, LPE509_01331; enoyl-[acyl-carrier protein] reductase III: LPE509_02876.

beta-Oxidation (module M00087, complete in this genome)
Step 1: Palmitoyl-CoA => trans-Hexadec-2-enoyl-CoA. Palmitoyl-CoA + FAD <=> trans-Hexadec-2-enoyl-CoA + FADH2 (R01279, EC 1.3.99.-). Catalysed by acyl-CoA dehydrogenase: LPE509_01465, LPE509_02926.
Step 2: trans-Hexadec-2-enoyl-CoA <=> (S)-3-Hydroxyhexadecanoyl-CoA. (S)-3-Hydroxyhexadecanoyl-CoA <=> trans-Hexadec-2-enoyl-CoA + H2O (R04738, EC 4.2.1.17). Catalysed by 3-hydroxyacyl-CoA dehydrogenase / enoyl-CoA hydratase / 3-hydroxybutyryl-CoA epimerase: LPE509_01600.
Step 3: (S)-3-Hydroxyhexadecanoyl-CoA <=> 3-Oxopalmitoyl-CoA. (S)-3-Hydroxyhexadecanoyl-CoA + NAD+ <=> 3-Oxopalmitoyl-CoA + NADH + H+ (R04737, EC 1.1.1.35). Catalysed by 3-hydroxyacyl-CoA dehydrogenase / enoyl-CoA hydratase / 3-hydroxybutyryl-CoA epimerase: LPE509_01600; 3-hydroxyacyl-CoA dehydrogenase: LPE509_01851.
Step 4: 3-Oxopalmitoyl-CoA <=> Tetradecanoyl-CoA + Acetyl-CoA. Tetradecanoyl-CoA + Acetyl-CoA <=> CoA + 3-Oxopalmitoyl-CoA (R03991, EC 2.3.1.16). Catalysed by acetyl-CoA acyltransferase: LPE509_01850.
Step 5: Tetradecanoyl-CoA => trans-Tetradec-2-enoyl-CoA. Tetradecanoyl-CoA + FAD <=> trans-Tetradec-2-enoyl-CoA + FADH2 (R03990, EC 1.3.99.-). Catalysed by acyl-CoA dehydrogenase: LPE509_01465, LPE509_02926.
Step 6: trans-Tetradec-2-enoyl-CoA <=> (S)-3-Hydroxytetradecanoyl-CoA. (S)-3-Hydroxytetradecanoyl-CoA <=> trans-Tetradec-2-enoyl-CoA + H2O (R04740, EC 4.2.1.17). Catalysed by 3-hydroxyacyl-CoA dehydrogenase / enoyl-CoA hydratase / 3-hydroxybutyryl-CoA epimerase: LPE509_01600.
Step 7: (S)-3-Hydroxytetradecanoyl-CoA <=> 3-Oxotetradecanoyl-CoA. (S)-3-Hydroxytetradecanoyl-CoA + NAD+ <=> 3-Oxotetradecanoyl-CoA + NADH (R04739, EC 1.1.1.35). Catalysed by 3-hydroxyacyl-CoA dehydrogenase / enoyl-CoA hydratase / 3-hydroxybutyryl-CoA epimerase: LPE509_01600; 3-hydroxyacyl-CoA dehydrogenase: LPE509_01851.
Step 8: 3-Oxotetradecanoyl-CoA <=> Lauroyl-CoA + Acetyl-CoA. Lauroyl-CoA + Acetyl-CoA <=> CoA + 3-Oxotetradecanoyl-CoA (R03858, EC 2.3.1.16). Catalysed by acetyl-CoA acyltransferase: LPE509_01850.
Step 9: Lauroyl-CoA => 2-trans-Dodecenoyl-CoA. Lauroyl-CoA + FAD <=> 2-trans-Dodecenoyl-CoA + FADH2 (R03857, EC 1.3.99.-). Catalysed by acyl-CoA dehydrogenase: LPE509_01465, LPE509_02926.
Step 10: 2-trans-Dodecenoyl-CoA <=> (S)-3-Hydroxydodecanoyl-CoA. (S)-3-Hydroxydodecanoyl-CoA <=> 2-trans-Dodecenoyl-CoA + H2O (R04170, EC 4.2.1.17). Catalysed by 3-hydroxyacyl-CoA dehydrogenase / enoyl-CoA hydratase / 3-hydroxybutyryl-CoA epimerase: LPE509_01600.
Step 11: (S)-3-Hydroxydodecanoyl-CoA <=> 3-Oxododecanoyl-CoA. (S)-3-Hydroxydodecanoyl-CoA + NAD+ <=> 3-Oxododecanoyl-CoA + NADH + H+ (R04741, EC 1.1.1.35). Catalysed by 3-hydroxyacyl-CoA dehydrogenase / enoyl-CoA hydratase / 3-hydroxybutyryl-CoA epimerase: LPE509_01600; 3-hydroxyacyl-CoA dehydrogenase: LPE509_01851.
Step 12: 3-Oxododecanoyl-CoA <=> Decanoyl-CoA + Acetyl-CoA. Decanoyl-CoA + Acetyl-CoA <=> CoA + 3-Oxododecanoyl-CoA (R04742, EC 2.3.1.16). Catalysed by acetyl-CoA acyltransferase: LPE509_01850.
Step 13: Decanoyl-CoA => trans-Dec-2-enoyl-CoA. Decanoyl-CoA + FAD <=> trans-Dec-2-enoyl-CoA + FADH2 (R04754, EC 1.3.99.-). Catalysed by acyl-CoA dehydrogenase: LPE509_01465, LPE509_02926.
Step 14: trans-Dec-2-enoyl-CoA <=> (S)-Hydroxydecanoyl-CoA. (S)-Hydroxydecanoyl-CoA <=> trans-Dec-2-enoyl-CoA + H2O (R04744, EC 4.2.1.17). Catalysed by 3-hydroxyacyl-CoA dehydrogenase / enoyl-CoA hydratase / 3-hydroxybutyryl-CoA epimerase: LPE509_01600.
Step 15: (S)-Hydroxydecanoyl-CoA <=> 3-Oxodecanoyl-CoA. (S)-Hydroxydecanoyl-CoA + NAD+ <=> 3-Oxodecanoyl-CoA + NADH + H+ (R04743, EC 1.1.1.35). Catalysed by 3-hydroxyacyl-CoA dehydrogenase: LPE509_01851.
Step 16: 3-Oxodecanoyl-CoA <=> Octanoyl-CoA + Acetyl-CoA. Octanoyl-CoA + Acetyl-CoA <=> CoA + 3-Oxodecanoyl-CoA (R03778, EC 2.3.1.16). Catalysed by acetyl-CoA acyltransferase: LPE509_01850.
Step 17: Octanoyl-CoA => trans-Oct-2-enoyl-CoA. Octanoyl-CoA + FAD <=> trans-Oct-2-enoyl-CoA + FADH2 (R03777, EC 1.3.99.-). Catalysed by acyl-CoA dehydrogenase: LPE509_01465, LPE509_02926.
Step 18: trans-Oct-2-enoyl-CoA <=> (S)-3-Hydroxyoctanoyl-CoA. (S)-3-Hydroxyoctanoyl-CoA <=> trans-Oct-2-enoyl-CoA + H2O (R04746, EC 4.2.1.17). Catalysed by 3-hydroxyacyl-CoA dehydrogenase / enoyl-CoA hydratase / 3-hydroxybutyryl-CoA epimerase: LPE509_01600.
Step 19: (S)-3-Hydroxyoctanoyl-CoA <=> 3-Oxooctanoyl-CoA. (S)-3-Hydroxyoctanoyl-CoA + NAD+ <=> 3-Oxooctanoyl-CoA + NADH + H+ (R04745, EC 1.1.1.35). Catalysed by 3-hydroxyacyl-CoA dehydrogenase / enoyl-CoA hydratase / 3-hydroxybutyryl-CoA epimerase: LPE509_01600; 3-hydroxyacyl-CoA dehydrogenase: LPE509_01851.
Step 20: 3-Oxooctanoyl-CoA <=> Hexanoyl-CoA + Acetyl-CoA. Hexanoyl-CoA + Acetyl-CoA <=> CoA + 3-Oxooctanoyl-CoA (R04747, EC 2.3.1.16). Catalysed by acetyl-CoA acyltransferase: LPE509_01850.
Step 21: Hexanoyl-CoA => trans-Hex-2-enoyl-CoA. Hexanoyl-CoA + FAD <=> trans-Hex-2-enoyl-CoA + FADH2 (R04751, EC 1.3.99.-). Catalysed by acyl-CoA dehydrogenase: LPE509_01465, LPE509_02926.
Step 22: trans-Hex-2-enoyl-CoA <=> (S)-Hydroxyhexanoyl-CoA. (S)-Hydroxyhexanoyl-CoA <=> trans-Hex-2-enoyl-CoA + H2O (R04749, EC 4.2.1.17). Catalysed by 3-hydroxyacyl-CoA dehydrogenase / enoyl-CoA hydratase / 3-hydroxybutyryl-CoA epimerase: LPE509_01600.
Step 23: (S)-Hydroxyhexanoyl-CoA <=> 3-Oxohexanoyl-CoA. (S)-Hydroxyhexanoyl-CoA + NAD+ <=> 3-Oxohexanoyl-CoA + NADH + H+ (R04748, EC 1.1.1.35). Catalysed by 3-hydroxyacyl-CoA dehydrogenase / enoyl-CoA hydratase / 3-hydroxybutyryl-CoA epimerase: LPE509_01600; 3-hydroxyacyl-CoA dehydrogenase: LPE509_01851.
Step 24: 3-Oxohexanoyl-CoA <=> Butanoyl-CoA + Acetyl-CoA. Acetyl-CoA + Butanoyl-CoA <=> CoA + 3-Oxohexanoyl-CoA (R01177, EC 2.3.1.16, 2.3.1.9). Catalysed by acetyl-CoA C-acetyltransferase: LPE509_01362, LPE509_01599; acetyl-CoA acyltransferase: LPE509_01850.
Step 25: Butanoyl-CoA <=> Crotonoyl-CoA. Butanoyl-CoA + FAD <=> FADH2 + Crotonoyl-CoA (R01175, EC 1.3.99.-). Catalysed by acyl-CoA dehydrogenase: LPE509_01465, LPE509_02926.
Step 26: Crotonoyl-CoA <=> (S)-3-Hydroxybutanoyl-CoA. (S)-3-Hydroxybutanoyl-CoA <=> Crotonoyl-CoA + H2O (R03026, EC 4.2.1.17). Catalysed by 3-hydroxyacyl-CoA dehydrogenase / enoyl-CoA hydratase / 3-hydroxybutyryl-CoA epimerase: LPE509_01600.
Step 27: (S)-3-Hydroxybutanoyl-CoA <=> Acetoacetyl-CoA. (S)-3-Hydroxybutanoyl-CoA + NAD+ <=> Acetoacetyl-CoA + NADH + H+ (R01975, EC 1.1.1.35). Catalysed by 3-hydroxyacyl-CoA dehydrogenase / enoyl-CoA hydratase / 3-hydroxybutyryl-CoA epimerase: LPE509_01600; 3-hydroxyacyl-CoA dehydrogenase: LPE509_01851.
Step 28: Acetoacetyl-CoA <=> Acetyl-CoA. 2 Acetyl-CoA <=> CoA + Acetoacetyl-CoA (R00238, EC 2.3.1.16, 2.3.1.9). Catalysed by acetyl-CoA C-acetyltransferase: LPE509_01362, LPE509_01599; acetyl-CoA acyltransferase: LPE509_01850.

Fatty acid biosynthesis, initiation (module M00082, complete in this genome)
Step 1: Acetyl-CoA => Malonyl-CoA. ATP + Acetyl-CoA + HCO3- <=> ADP + Orthophosphate + Malonyl-CoA (R00742, EC 6.4.1.2). Catalysed by acetyl-CoA carboxylase, biotin carboxylase subunit: LPE509_02760; acetyl-CoA carboxylase carboxyl transferase subunit alpha: LPE509_02429; acetyl-CoA carboxylase carboxyl transferase subunit beta: LPE509_01863; acetyl-CoA carboxylase biotin carboxyl carrier protein: LPE509_02759.
Step 2: Malonyl-CoA => Malonyl-[acyl-carrier protein]. Malonyl-CoA + Acyl-carrier protein <=> CoA + Malonyl-[acyl-carrier protein] (R01626, EC 2.3.1.39). Catalysed by [acyl-carrier-protein] S-malonyltransferase: LPE509_01809.
Step 3: From the substrate of step 1: Acetyl-CoA => Acetyl-[acyl-carrier protein]. Reaction R01624. No gene is listed for this step.
Step 4: Acetyl-[acyl-carrier protein] + Malonyl-[acyl-carrier protein] => Acetoacetyl-[acp]. Reaction R04355 (LPE509_02872, LPE509_02873, LPE509_01248, LPE509_01806, LPE509_03137), as in step 1 of module M00083.
* Alternative to steps 3-4: Acetyl-CoA + Malonyl-[acyl-carrier protein] => Acetoacetyl-[acp]. Acetyl-CoA + Malonyl-[acyl-carrier protein] <=> Acetoacetyl-[acp] + CoA + CO2 (R10707, EC 2.3.1.180). Catalysed by 3-oxoacyl-[acyl-carrier-protein] synthase III: LPE509_00862, LPE509_00867, LPE509_01565, LPE509_01810.

Further reactions
* Hexadecanoic acid => Palmitoyl-CoA. ATP + Hexadecanoic acid + CoA <=> AMP + Palmitoyl-CoA + Diphosphate (R01280, EC 6.2.1.3). Catalysed by long-chain-fatty-acid---CoA ligase: LPE509_00865, LPE509_01648, LPE509_02046, LPE509_02255.
* Hexadecanoyl-[acp] => 3-Oxostearoyl-[acp]. Hexadecanoyl-[acp] + Malonyl-[acyl-carrier protein] <=> 3-Oxostearoyl-[acp] + Acyl-carrier protein + CO2 (R07762, EC 2.3.1.179, 2.3.1.41). Catalysed by 3-oxoacyl-[acyl-carrier-protein] synthase I: LPE509_02872, LPE509_02873; 3-oxoacyl-[acyl-carrier-protein] synthase II: LPE509_01248, LPE509_01806, LPE509_03137.
* 3-Oxostearoyl-[acp] => (3R)-3-Hydroxyoctadecanoyl-[acyl-carrier protein]. 3-Oxostearoyl-[acp] + NADPH + H+ <=> (3R)-3-Hydroxyoctadecanoyl-[acyl-carrier protein] + NADP+ (R07763, EC 1.1.1.100). Catalysed by 3-oxoacyl-[acyl-carrier protein] reductase: LPE509_00863, LPE509_01808.
* (3R)-3-Hydroxyoctadecanoyl-[acyl-carrier protein] => (2E)-Octadecenoyl-[acp]. (3R)-3-Hydroxyoctadecanoyl-[acyl-carrier protein] <=> (2E)-Octadecenoyl-[acp] + H2O (R07764, EC 2.3.1.-, 4.2.1.-). Catalysed by 3-hydroxyacyl-[acyl-carrier-protein] dehydratase: LPE509_02707.
* (2E)-Octadecenoyl-[acp] => Octadecanoyl-[acyl-carrier protein]. (2E)-Octadecenoyl-[acp] + NADH + H+ <=> Octadecanoyl-[acyl-carrier protein] + NAD+ (R07765, EC 1.3.1.9). Catalysed by enoyl-[acyl-carrier protein] reductase I: LPE509_01101, LPE509_01331.
* Links Stearoyl-CoA and Oleoyl-CoA. Stearoyl-CoA + 2 Ferrocytochrome b5 + Oxygen + 2 H+ <=> Oleoyl-CoA + 2 Ferricytochrome b5 + 2 H2O (R02222, EC 1.14.19.1). Catalysed by stearoyl-CoA desaturase (Delta-9 desaturase): LPE509_02659, LPE509_02976.

Modules complete in this genome
* beta-Oxidation, acyl-CoA synthesis (M00086)
* Fatty acid biosynthesis, initiation (M00082)
* Fatty acid biosynthesis, elongation (M00083)
* beta-Oxidation (M00087)
